A KEGG organism pathway
Organism: Buchnera aphidicola Sg (Schizaphis graminum) (Prokaryotes > Bacteria > Enterobacteria > Buchnera)
The steps and any description are KEGG's general ones. This genome's genes are matched to them by orthology.

Reaction sequence 1 (genes listed for only part of it):
(1) Malonyl-[acyl-carrier protein] => Malonyl-[acp] methyl ester. Reaction R09543. No gene is listed for this step.
(2) Malonyl-[acp] methyl ester => 3-Ketoglutaryl-[acp] methyl ester. Malonyl-[acp] methyl ester + Malonyl-[acyl-carrier protein] <=> 3-Ketoglutaryl-[acp] methyl ester + CO2 + Acyl-carrier protein (R10115, EC 2.3.1.41). Catalysed by 3-oxoacyl-[acyl-carrier-protein] synthase I: fabB (BUsg_084).
(3) 3-Ketoglutaryl-[acp] methyl ester => 3-Hydroxyglutaryl-[acp] methyl ester. 3-Ketoglutaryl-[acp] methyl ester + NADPH + H+ <=> 3-Hydroxyglutaryl-[acp] methyl ester + NADP+ (R10116, EC 1.1.1.100). Catalysed by 3-oxoacyl-[acyl-carrier protein] reductase: fabG (BUsg_339).
(4) 3-Hydroxyglutaryl-[acp] methyl ester => Enoylglutaryl-[acp] methyl ester. 3-Hydroxyglutaryl-[acp] methyl ester <=> Enoylglutaryl-[acp] methyl ester + H2O (R10117, EC 4.2.1.59). Catalysed by 3-hydroxyacyl-[acyl-carrier-protein] dehydratase: fabZ (BUsg_232).
(5) Enoylglutaryl-[acp] methyl ester => Glutaryl-[acp] methyl ester. Enoylglutaryl-[acp] methyl ester + NADPH + H+ <=> Glutaryl-[acp] methyl ester + NADP+ (R10118, EC 1.3.1.10). Catalysed by enoyl-[acyl-carrier protein] reductase I: fabI (BUsg_255).
(6) Glutaryl-[acp] methyl ester => 3-Ketopimeloyl-[acp] methyl ester. Glutaryl-[acp] methyl ester + Malonyl-[acyl-carrier protein] <=> 3-Ketopimeloyl-[acp] methyl ester + CO2 + Acyl-carrier protein (R10119, EC 2.3.1.41). Catalysed by 3-oxoacyl-[acyl-carrier-protein] synthase I: fabB.
(7) 3-Ketopimeloyl-[acp] methyl ester => 3-Hydroxypimeloyl-[acp] methyl ester. 3-Ketopimeloyl-[acp] methyl ester + NADPH + H+ <=> 3-Hydroxypimeloyl-[acp] methyl ester + NADP+ (R10120, EC 1.1.1.100). Catalysed by 3-oxoacyl-[acyl-carrier protein] reductase: fabG.
(8) 3-Hydroxypimeloyl-[acp] methyl ester => Enoylpimeloyl-[acp] methyl ester. 3-Hydroxypimeloyl-[acp] methyl ester <=> Enoylpimeloyl-[acp] methyl ester + H2O (R10121, EC 4.2.1.59). Catalysed by 3-hydroxyacyl-[acyl-carrier-protein] dehydratase: fabZ.
(9) Enoylpimeloyl-[acp] methyl ester => Pimeloyl-[acyl-carrier protein] methyl ester. Enoylpimeloyl-[acp] methyl ester + NADPH + H+ <=> Pimeloyl-[acyl-carrier protein] methyl ester + NADP+ (R10122, EC 1.3.1.10). Catalysed by enoyl-[acyl-carrier protein] reductase I: fabI.
(10) Pimeloyl-[acyl-carrier protein] methyl ester => Pimeloyl-[acyl-carrier protein]. Reaction R09725. No gene is listed for this step.

Further reactions:
- 8-Amino-7-oxononanoate => 7,8-Diaminononanoate. S-Adenosyl-L-methionine + 8-Amino-7-oxononanoate <=> S-Adenosyl-4-methylthio-2-oxobutanoate + 7,8-Diaminononanoate (R03231, EC 2.6.1.62). Catalysed by adenosylmethionine---8-amino-7-oxononanoate aminotransferase: bioA (BUsg_281).
- Dethiobiotin => Biotin. Dethiobiotin + Sulfur donor + 2 S-Adenosyl-L-methionine + 2 e- + 2 H+ <=> Biotin + 2 L-Methionine + 2 5'-Deoxyadenosine (R01078, EC 2.8.1.6). Catalysed by biotin synthase: bioB (BUsg_280).

Name of this pathway: Biotin metabolism - Buchnera aphidicola Sg (Schizaphis graminum)
KEGG pathway bas00780
Class: Metabolism > Metabolism of cofactors and vitamins

Biotin (vitamin H or vitamin B7) is the essential cofactor of biotin-dependent carboxylases, such as pyruvate carboxylase and acetyl-CoA carboxylase. Mammals cannot synthesize biotin, while in bacteria, fungi, and plants it is synthesized from pimelate thioester through different pathways. In E. coli and many organisms, pimelate thioester is derived from malonyl-ACP. The pathway starts with the methylation to malonyl-ACP methyl ester, followed by the fatty acid chain elongation cycle to form pimeloyl-ACP methyl ester, which is then demethylated to form pimeloyl-ACP. Pimeloyl-ACP is converted to biotin through the final four steps in the biotin bicyclic ring assembly, which are conserved among biotin-producing organisms. In B. subtilis, biotin is derived from pimeloyl-ACP formed by oxidative cleavage of long-chain acyl-ACPs. Some bacteria synthesize biotin from pimeloyl-CoA derived from pimelate. Biotin is covalently attached to biotin-dependent carboxylase by biotin protein ligase, also known as holocarboxylase synthase in mammals, to form an active holocarboxylase. After degradation of the biotinylated carboxylase into biocytin, it is further degraded by biotinidase to release free biotin, which is recycled in holocarboxylase synthesis. Biotin is catabolized by beta-oxidation of the valeric acid side chain or oxidation of sulfur in the heterocyclic ring.
